376_genome (pavan-kumar-s/community_modelling): tunicamycin biosynthesis
Organism: an organism or community that the file does not name
30 reactions and 3 genes.

- H2O + NAD => 2 H+ + AMP + Nicotinamide ribonucleotide in the cytosol. NAD+ phosphohydrolase (EC 3.6.1.23, 3.6.1.9, 3.6.1.19), encoded by NODE_1_963375_963800 or NODE_5_261420_261998. KEGG R00103; MetaNetX MNXR101861.
- H2O + Nicotinamide ribonucleotide => Phosphate + N-Ribosylnicotinamide in the cytosol. Nicotinamide ribonucleotide phosphohydrolase (EC 3.1.3.5), encoded by NODE_7_271597_270839. KEGG R02323; MetaNetX MNXR101970.
- H2O + FAD => 2 H+ + AMP + FMN in the cytosol. FAD nucleotidohydrolase (EC 3.6.1.23, 3.6.1.9, 3.6.1.19), encoded by NODE_1_963375_963800 or NODE_5_261420_261998. KEGG R00160; MetaNetX MNXR99209.
- H2O + AMP => Phosphate + Adenosine in the cytosol. Adenosine 5'-monophosphate phosphohydrolase (EC 3.1.3.5), encoded by NODE_7_271597_270839. KEGG R00183; MetaNetX MNXR102037.
- H2O + UDP-glucose => 2 H+ + UMP + Glucose-1-phosphate in the cytosol. UDP-glucose glucophosphohydrolase (EC 3.6.1.23, 3.6.1.9, 3.6.1.19), encoded by NODE_1_963375_963800 or NODE_5_261420_261998. MetaNetX MNXR105070.
- H2O + UMP => Phosphate + Uridine in the cytosol. Uridine 5'-monophosphate phosphohydrolase (EC 3.1.3.5), encoded by NODE_7_271597_270839. KEGG R00963; MetaNetX MNXR102032.
- H2O + GTP => 2 H+ + PPi + GMP in the cytosol. GTP diphosphohydrolase (diphosphate-forming) (EC 3.6.1.23, 3.6.1.9, 3.6.1.19), encoded by NODE_1_963375_963800 or NODE_5_261420_261998. KEGG R00426; MetaNetX MNXR102052.
- H2O + GMP => Phosphate + Guanosine in the cytosol. Guanosine 5'-monophosphate phosphohydrolase (EC 3.1.3.5), encoded by NODE_7_271597_270839. KEGG R01227; MetaNetX MNXR100381.
- H2O + 3-phosphoadenylylsulfate => 2 H+ + Adenosine 3-5-bisphosphate + Sulfate in the cytosol. 3'-phosphoadenylyl-sulfate sulfohydrolase (EC 3.6.1.23, 3.6.1.9, 3.6.1.19), encoded by NODE_1_963375_963800 or NODE_5_261420_261998. KEGG R00507; MetaNetX MNXR102378.
- H2O + CMP => Phosphate + Cytidine in the cytosol. Cytidine-5'-monophosphate phosphohydrolase (EC 3.1.3.5), encoded by NODE_7_271597_270839. KEGG R00511; MetaNetX MNXR102034.
- H2O + UTP => 2 H+ + PPi + UMP in the cytosol. Uridine triphosphate pyrophosphohydrolase (EC 3.6.1.23, 3.6.1.9, 3.6.1.19), encoded by NODE_1_963375_963800 or NODE_5_261420_261998. KEGG R00662; MetaNetX MNXR102055.
- H2O + ITP => 2 H+ + PPi + IMP in the cytosol. Inosine 5'-triphosphate pyrophosphohydrolase (EC 3.6.1.23, 3.6.1.9, 3.6.1.19), encoded by NODE_1_963375_963800 or NODE_5_261420_261998. KEGG R00720; MetaNetX MNXR102056.
- H2O + IMP => Phosphate + Inosine in the cytosol. Inosine 5'-monophosphate phosphohydrolase (EC 3.1.3.5), encoded by NODE_7_271597_270839. KEGG R01126; MetaNetX MNXR102030.
- H2O + dTMP => Phosphate + Thymidine in the cytosol. Thymidylate 5'-phosphohydrolase (EC 3.1.3.5), encoded by NODE_7_271597_270839. KEGG R01569; MetaNetX MNXR102035.
- H2O + dCMP => Phosphate + Deoxycytidine in the cytosol. 2'-Deoxycytidine 5'-monophosphate phosphohydrolase (EC 3.1.3.5), encoded by NODE_7_271597_270839. KEGG R01664; MetaNetX MNXR102033.
- H2O + dGTP => 2 H+ + PPi + dGMP in the cytosol. 2'-Deoxyguanosine 5'-triphosphate diphosphohydrolase (EC 3.6.1.23, 3.6.1.9, 3.6.1.19), encoded by NODE_1_963375_963800 or NODE_5_261420_261998. KEGG R01855; MetaNetX MNXR102049.
- H2O + dGMP => Phosphate + Deoxyguanosine in the cytosol. 2'-Deoxyguanosine 5'-monophosphate phosphohydrolase (EC 3.1.3.5), encoded by NODE_7_271597_270839. KEGG R01968; MetaNetX MNXR102038.
- H2O + dAMP => Phosphate + Deoxyadenosine in the cytosol. 2'-Deoxyadenosine 5'-monophosphate phosphohydrolase (EC 3.1.3.5), encoded by NODE_7_271597_270839. KEGG R02088; MetaNetX MNXR102036.
- H2O + dUTP => 2 H+ + PPi + dUMP in the cytosol. dUTP nucleotidohydrolase (EC 3.6.1.23, 3.6.1.9, 3.6.1.19), encoded by NODE_1_963375_963800 or NODE_5_261420_261998. KEGG R02100; MetaNetX MNXR97822.
- H2O + dUMP => Phosphate + Deoxyuridine in the cytosol. 2'-Deoxyuridine 5'-monophosphate phosphohydrolase (EC 3.1.3.5), encoded by NODE_7_271597_270839. KEGG R02102; MetaNetX MNXR102028.
- H2O + XTP => 2 H+ + PPi + XMP in the cytosol. XTP pyrophosphohydrolase (EC 3.6.1.23, 3.6.1.9, 3.6.1.19), encoded by NODE_1_963375_963800 or NODE_5_261420_261998. KEGG R02720; MetaNetX MNXR102051.
- H2O + XMP => Phosphate + Xanthosine in the cytosol. Xanthosine 5'-phosphate phosphohydrolase (EC 3.1.3.5), encoded by NODE_7_271597_270839. KEGG R02719; MetaNetX MNXR102029.
- H2O + Deamido-NAD => 2 H+ + AMP + Nicotinate ribonucleotide in the cytosol. Deamino-NAD+ nucleotidohydrolase (EC 3.6.1.23, 3.6.1.9, 3.6.1.19), encoded by NODE_1_963375_963800 or NODE_5_261420_261998. KEGG R03004; MetaNetX MNXR97624.
- H2O + Nicotinate ribonucleotide => Phosphate + Nicotinate D-ribonucleoside in the cytosol. Nicotinate D-ribonucleotide phosphohydrolase (EC 3.1.3.5), encoded by NODE_7_271597_270839. KEGG R03346; MetaNetX MNXR102027.
- H2O + Dephospho-CoA => 2 H+ + AMP + Phosphopantetheine in the cytosol. Dephospho-CoA nucleotidohydrolase (EC 3.6.1.23, 3.6.1.9, 3.6.1.19), encoded by NODE_1_963375_963800 or NODE_5_261420_261998. KEGG R03036; MetaNetX MNXR97763.
- H2O + dITP => 2 H+ + PPi + dIMP in the cytosol. 2'-Deoxyinosine-5'-triphosphate pyrophosphohydrolase (EC 3.6.1.23, 3.6.1.9, 3.6.1.19), encoded by NODE_1_963375_963800 or NODE_5_261420_261998. KEGG R03531; MetaNetX MNXR102050.
- H2O + dIMP => Phosphate + Deoxyinosine in the cytosol. 5'-nucleotidase (dIMP) (EC 3.1.3.5), encoded by NODE_7_271597_270839.
- H2O + 5'-Ribonucleotide => H+ + Phosphate + Ribonucleoside in the cytosol. 5'-ribonucleotide phosphohydrolase (EC 3.1.3.5), encoded by NODE_7_271597_270839. KEGG R07297; MetaNetX MNXR110972.
- H2O + Dinucleotide => 2 Mononucleotide in the cytosol. Dinucleotide nucleotidohydrolase (EC 3.6.1.23, 3.6.1.9, 3.6.1.19), encoded by NODE_1_963375_963800 or NODE_5_261420_261998. KEGG R00056; MetaNetX MNXR106363.
- H2O + 6-Thioinosine-5'-triphosphate => H+ + PPi + 6-Thioinosine 5'-monophosphate in the cytosol. inosine triphosphate pyrophosphatase (EC 3.6.1.23, 3.6.1.9, 3.6.1.19), encoded by NODE_1_963375_963800 or NODE_5_261420_261998. KEGG R08243; MetaNetX MNXR111800.